One subsystem of 380_genome (pavan-kumar-s/community_modelling), a genome-scale metabolic model of an organism or community that the file does not name: 4 reactions and 1 gene.

reaction | equation | compartment | EC | gene rule | PMID
beta-D-glucuronoside glucuronosohydrolase | H2O + Luteolin 7-O-[beta-D-glucuronosyl-(1->2)-beta-D-glucuronide]-4'-O-beta-D- glucuronide → Glucuronate + Luteolin 7-O-beta-D-diglucuronide | cytosol | 3.2.1.31 | NODE_2_184090_181895 | -
SN38 glucuronide glucuronosohydrolase | H2O + SN-38G → Glucuronate + SN-38 | cytosol | 3.2.1.31 | NODE_2_184090_181895 | -
beta-D-glucuronoside glucuronosohydrolase | H2O + Luteolin 7-O-[beta-D-glucuronosyl-(1->2)-beta-D-glucuronide]-4'-O-beta-D- glucuronide → Luteolin 7-O-beta-D-diglucuronide + beta-D-Glucuronic acid | cytosol | 3.2.1.31 | NODE_2_184090_181895 | -
SN38 glucuronide glucuronosohydrolase | H2O + SN-38G → SN-38 + beta-D-Glucuronic acid | cytosol | 3.2.1.31 | NODE_2_184090_181895 | -

Subsystem: beta-D-glucuronide and D-glucuronate degradation